Lysine biosynthesis in an organism or community that the file does not name
Subsystem of bin90.mdl (vicru93/Community-scale-metabolic-modelling-in-AD), a genome-scale metabolic model of an organism or community that the file does not name. It holds 13 reactions and 11 genes.
The model file names no subsystems; reactions are grouped by the subsystem or pathway that their identifiers have in BiGG, VMH, KEGG or MetaCyc, so a group may be only a fragment of its pathway.

reaction | equation | compartment | EC | gene rule | PMID
L-aspartate-4-semialdehyde hydro-lyase [adding pyruvate and cyclizing; (2S,4S)-4-hydroxy-2,3,4,5-tetrahydrodipicolinate-forming] | Pyruvate + L-Aspartate4-semialdehyde → H2O + H+ + (2S,4S)-4-Hydroxy-2,3,4,5-tetrahydrodipicolinate | cytosol | 4.3.3.7 | bin90.fa_assembly.RAST.CDS.418 and bin90.fa_assembly.RAST.CDS.418_mRNA | -
2,3,4,5-tetrahydrodipicolinate:NADP+ 4-oxidoreductase | H2O + NADP + tetrahydrodipicolinate ⇌ NADPH + H+ + (2S,4S)-4-Hydroxy-2,3,4,5-tetrahydrodipicolinate | cytosol | - | bin90.fa_assembly.RAST.CDS.419_mRNA and bin90.fa_assembly.RAST.CDS.419 | -
2,3,4,5-tetrahydrodipicolinate:NAD+ 4-oxidoreductase | H2O + NAD + tetrahydrodipicolinate ⇌ NADH + H+ + (2S,4S)-4-Hydroxy-2,3,4,5-tetrahydrodipicolinate | cytosol | 1.17.1.8 | bin90.fa_assembly.RAST.CDS.419_mRNA and bin90.fa_assembly.RAST.CDS.419 | -
rxn03012 | L-2-Amino-6-oxopimelate → H2O + H+ + tetrahydrodipicolinate | cytosol | 3.5.99.- | - | -
2,3,4,5-Tetrahydrodipicolinate:NADP+ oxidoreductase | NADP + tetrahydrodipicolinate ⇌ NADPH + H+ + Dihydrodipicolinate | cytosol | 1.3.1.26 | bin90.fa_assembly.RAST.CDS.419_mRNA and bin90.fa_assembly.RAST.CDS.419 | -
Acetyl-CoA:L-2,3,4,5-tetrahydrodipicolinate N2-acetyltransferase | H2O + Acetyl-CoA + tetrahydrodipicolinate → CoA + L-2-Acetamido-6-oxopimelate | cytosol | 2.3.1.89 | - | -
Acetyl-L,L-diaminopimelate aminotransferase | L-2-Acetamido-6-oxopimelate + L-Glutamate → N-acetyl-LL-2,6-diaminopimelate + 2-Oxoglutarate | cytosol | 2.6.1.- | - | -
LL-2,6-diaminoheptanedioate:2-oxoglutarate aminotransferase | 2-Oxoglutarate + LL-2,6-Diaminopimelate → H2O + L-Glutamate + H+ + tetrahydrodipicolinate | cytosol | 2.6.1.83 | bin90.fa_assembly.RAST.CDS.1300 | -
N6-Acetyl-LL-2,6-diaminoheptanedioate amidohydrolase | H2O + N-acetyl-LL-2,6-diaminopimelate → Acetate + LL-2,6-Diaminopimelate | cytosol | 3.5.1.47 | - | -
LL-2,6-Diaminoheptanedioate 2-epimerase | LL-2,6-Diaminopimelate ⇌ meso-2,6-Diaminopimelate | cytosol | 5.1.1.7 | bin90.fa_assembly.RAST.CDS.359_mRNA and bin90.fa_assembly.RAST.CDS.359 | -
UDP-N-acetylmuramoyl-L-alanyl-D-glutamate:(L)-meso-2,6-diaminoheptanedioate gamma-ligase (ADP-forming) | ATP + meso-2,6-Diaminopimelate + UDP-N-acetylmuramoyl-L-alanyl-D-glutamate → ADP + Phosphate + H+ + UDP-N-acetylmuramoyl-L-alanyl-D-gamma-glutamyl-meso-2-6-diaminopimelate | cytosol | 6.3.2.13 | bin90.fa_assembly.RAST.CDS.1494_mRNA and bin90.fa_assembly.RAST.CDS.1494 | -
UDP-N-acetylmuramoyl-L-alanyl-D-glutamyl-meso-2,6-diaminoheptanedioate:D-alanyl-D-alanine ligase(ADP-forming) | ATP + Ala-Ala + UDP-N-acetylmuramoyl-L-alanyl-D-gamma-glutamyl-meso-2-6-diaminopimelate → ADP + Phosphate + H+ + UDP-N-acetylmuramoyl-L-alanyl-D-glutamyl-6-carboxy-L-lysyl-D-alanyl- D-alanine | cytosol | 6.3.2.10, 6.3.2.15 | bin90.fa_assembly.RAST.CDS.1872 and bin90.fa_assembly.RAST.CDS.1872_mRNA | -
meso-2,6-diaminoheptanedioate carboxy-lyase (L-lysine-forming) | H+ + meso-2,6-Diaminopimelate → CO2 + L-Lysine | cytosol | 4.1.1.20 | - | -

Genes: bin90.fa_assembly.RAST.CDS.359_mRNA, bin90.fa_assembly.RAST.CDS.359, bin90.fa_assembly.RAST.CDS.1494_mRNA, bin90.fa_assembly.RAST.CDS.1494, bin90.fa_assembly.RAST.CDS.1300, bin90.fa_assembly.RAST.CDS.1872, bin90.fa_assembly.RAST.CDS.1872_mRNA, bin90.fa_assembly.RAST.CDS.419_mRNA, bin90.fa_assembly.RAST.CDS.419, bin90.fa_assembly.RAST.CDS.418, bin90.fa_assembly.RAST.CDS.418_mRNA